One subsystem of bin_25_unicycler (gzampieri/coco_paper), a genome-scale metabolic model of an organism or community that the file does not name: 13 reactions and 3 genes.
The model file names no subsystems; reactions are grouped by the subsystem or pathway that their identifiers have in BiGG, VMH, KEGG or MetaCyc, so a group may be only a fragment of its pathway.

reaction | equation | compartment | EC | gene rule | PMID
Murein D,D-carboxypeptidase (murein5p3p) (periplasm) | H2O + Two linked disacharide pentapeptide and tripeptide murein units (uncrosslinked, middle of chain) -> D-Alanine + Two linked disacharide tetrapeptide and tripeptide murein units (uncrosslinked, middle of chain) | periplasm | 3.4.16.4 | bin_25_unicycler__2_26 | -
Murein L,D-carboxypeptidase (murein4p3p) (periplasm) | H2O + Two linked disacharide tetrapeptide and tripeptide murein units (uncrosslinked, middle of chain) -> D-Alanine + Two linked disacharide tripeptide murein units (uncrosslinked, middle of chain) | periplasm | 3.4.17.13 | - | -
Murein polymerizing transglycosylase | 2 Undecaprenyl-diphospho-N-acetylmuramoyl-(N-acetylglucosamine)-L-ala-D-glu-meso-2,6-diaminopimeloyl-D-ala-D-ala [cytosol] -> 2 H+ [cytosol] + 2 Undecaprenyl diphosphate [cytosol] + Two linked disacharide pentapeptide murein units (uncrosslinked, middle of chain) [periplasm] | several | - | bin_25_unicycler__10_57 | -
Murein crosslinking transpeptidase 1A:(A2pm->D-ala) (periplasm) | Two linked disacharide pentapeptide murein units (uncrosslinked, middle of chain) -> D-Alanine + Two disacharide linked murein units, pentapeptide crosslinked tetrapeptide (A2pm->D-ala) (middle of chain) | periplasm | - | bin_25_unicycler__5_65 | -
Murein D,D-carboxypeptidase (murein5px4p) (periplasm) | H2O + Two disacharide linked murein units, pentapeptide crosslinked tetrapeptide (A2pm->D-ala) (middle of chain) -> D-Alanine + Two disacharide linked murein units, tetrapeptide corsslinked tetrapeptide (A2pm->D-ala) (middle of chain) | periplasm | 3.4.16.4 | bin_25_unicycler__2_26 | -
Murein crosslinking transpeptidase 1B:(A2pm->A2pm) (periplasm) | Two linked disacharide pentapeptide murein units (uncrosslinked, middle of chain) -> D-Alanyl-D-alanine + Two disacharide linked murein units, pentapeptide corsslinked tripeptide (A2pm->A2pm) (middle of chain) | periplasm | - | bin_25_unicycler__5_65 | -
Murein L,D-carboxypeptidase (murein5px3p) (periplasm) | H2O + Two disacharide linked murein units, pentapeptide corsslinked tripeptide (A2pm->A2pm) (middle of chain) -> D-Alanyl-D-alanine + Two disacharide linked murein units, tripeptide crosslinked tripeptide (A2pm->A2pm) (middle of chain) | periplasm | 3.4.17.13 | - | -
Murein D,D-carboxypeptidase (murein5p5p) (periplasm) | H2O + Two linked disacharide pentapeptide murein units (uncrosslinked, middle of chain) -> D-Alanine + Two linked disacharide pentapeptide and tetrapeptide murein units (uncrosslinked, middle of chain) | periplasm | 3.4.16.4 | bin_25_unicycler__2_26 | -
Murein D,D-carboxypeptidase (murein5p4p) (periplasm) | H2O + Two linked disacharide pentapeptide and tetrapeptide murein units (uncrosslinked, middle of chain) -> D-Alanine + Two linked disacharide tetrapeptide murein units (uncrosslinked, middle of chain) | periplasm | 3.4.16.4 | bin_25_unicycler__2_26 | -
Murein L,D-carboxypeptidase (murein4p4p) (periplasm) | H2O + Two linked disacharide tetrapeptide murein units (uncrosslinked, middle of chain) -> D-Alanine + Two linked disacharide tetrapeptide and tripeptide murein units (uncrosslinked, middle of chain) | periplasm | 3.4.17.13 | - | -
Murein polymerizing transglycosylase 2 (three linked units) | Undecaprenyl-diphospho-N-acetylmuramoyl-(N-acetylglucosamine)-L-ala-D-glu-meso-2,6-diaminopimeloyl-D-ala-D-ala [cytosol] + Two linked disacharide pentapeptide murein units (uncrosslinked, middle of chain) [periplasm] -> H+ [cytosol] + Undecaprenyl diphosphate [cytosol] + Three linked disacharide pentapeptide murein units (uncrosslinked, middle of chain) [periplasm] | several | - | - | -
Murein crosslinking transpeptidase 1A:(A2pm->D-ala) (periplasm) | Three linked disacharide pentapeptide murein units (uncrosslinked, middle of chain) -> 2 D-Alanine + Three disacharide linked murein units (pentapeptide crosslinked tetrapeptide (A2pm->D-ala) tetrapeptide corsslinked tetrapeptide (A2pm->D-ala)) (middle of chain) | periplasm | - | bin_25_unicycler__5_65 | -
Murein D,D-carboxypeptidase (murein5px4px4p) (periplasm) | H2O + Three disacharide linked murein units (pentapeptide crosslinked tetrapeptide (A2pm->D-ala) tetrapeptide corsslinked tetrapeptide (A2pm->D-ala)) (middle of chain) -> D-Alanine + Three disacharide linked murein units (tetrapeptide crosslinked tetrapeptide (A2pm->D-ala) & tetrapeptide corsslinked tetrapeptide (A2pm->D-ala)) (middle of chain) | periplasm | 3.4.16.4 | bin_25_unicycler__2_26 | -

Genes: bin_25_unicycler__5_65, bin_25_unicycler__2_26, bin_25_unicycler__10_57

Subsystem: Murein Biosynthesis